A KEGG organism pathway
Organism: Electrophorus electricus (electric eel) (Eukaryotes > Animals > Fishes > Gymnotiformes) (part 1 of 2)
Genes are placed on KEGG's reference pathway by orthology. The organism may not use every step.

[Reaction sequence 1]
1) Acetyl-[acyl-carrier protein] + Malonyl-[acyl-carrier protein] => Acetoacetyl-[acp]. Acetyl-[acyl-carrier protein] + Malonyl-[acyl-carrier protein] <=> Acetoacetyl-[acp] + CO2 + Acyl-carrier protein (R04355, EC 2.3.1.179, 2.3.1.85). Catalysed by fatty acid synthase, animal type: fasn (113568104); 3-oxoacyl-[acyl-carrier-protein] synthase II: oxsm (113572061).
2) Acetoacetyl-[acp] => (3R)-3-Hydroxybutanoyl-[acyl-carrier protein]. (3R)-3-Hydroxybutanoyl-[acyl-carrier protein] + NADP+ <=> Acetoacetyl-[acp] + NADPH + H+ (R04533, EC 2.3.1.85, 1.1.1.-). Catalysed by fatty acid synthase, animal type: fasn; carbonyl reductase 4 / 3-oxoacyl-[acyl-carrier protein] reductase beta subunit: cbr4 (113581035).
3) (3R)-3-Hydroxybutanoyl-[acyl-carrier protein] => But-2-enoyl-[acyl-carrier protein]. (3R)-3-Hydroxybutanoyl-[acyl-carrier protein] <=> But-2-enoyl-[acyl-carrier protein] + H2O (R04428, EC 2.3.1.85, 4.2.1.-). Catalysed by fatty acid synthase, animal type: fasn; 3-hydroxyacyl-thioester dehydratase, animal type: htd2 (113580586).
4) But-2-enoyl-[acyl-carrier protein] => Butyryl-[acp]. Butyryl-[acp] + NADP+ <=> But-2-enoyl-[acyl-carrier protein] + NADPH + H+ (R04430, EC 2.3.1.85, 1.3.1.-). Catalysed by fatty acid synthase, animal type: fasn; mitochondrial enoyl-[acyl-carrier protein] reductase / trans-2-enoyl-CoA reductase: 113567799, mecr (113578062).
5) Butyryl-[acp] + Malonyl-[acyl-carrier protein] => 3-Oxohexanoyl-[acp]. Butyryl-[acp] + Malonyl-[acyl-carrier protein] <=> 3-Oxohexanoyl-[acp] + CO2 + Acyl-carrier protein (R04952, EC 2.3.1.179, 2.3.1.85). Catalysed by fatty acid synthase, animal type: fasn; 3-oxoacyl-[acyl-carrier-protein] synthase II: oxsm.
6) 3-Oxohexanoyl-[acp] => (3R)-3-Hydroxyhexanoyl-[acyl-carrier protein]. (3R)-3-Hydroxyhexanoyl-[acyl-carrier protein] + NADP+ <=> 3-Oxohexanoyl-[acp] + NADPH + H+ (R04953, EC 2.3.1.85, 1.1.1.-). Catalysed by fatty acid synthase, animal type: fasn; carbonyl reductase 4 / 3-oxoacyl-[acyl-carrier protein] reductase beta subunit: cbr4.
7) (3R)-3-Hydroxyhexanoyl-[acyl-carrier protein] => trans-Hex-2-enoyl-[acp]. (3R)-3-Hydroxyhexanoyl-[acyl-carrier protein] <=> trans-Hex-2-enoyl-[acp] + H2O (R04954, EC 2.3.1.85, 4.2.1.-). Catalysed by fatty acid synthase, animal type: fasn; 3-hydroxyacyl-thioester dehydratase, animal type: htd2.
8) trans-Hex-2-enoyl-[acp] => Hexanoyl-[acp]. Hexanoyl-[acp] + NADP+ <=> trans-Hex-2-enoyl-[acp] + NADPH + H+ (R04956, EC 2.3.1.85, 1.3.1.-). Catalysed by fatty acid synthase, animal type: fasn; mitochondrial enoyl-[acyl-carrier protein] reductase / trans-2-enoyl-CoA reductase: 113567799, mecr.
9) Hexanoyl-[acp] + Malonyl-[acyl-carrier protein] => 3-Oxooctanoyl-[acp]. Hexanoyl-[acp] + Malonyl-[acyl-carrier protein] <=> 3-Oxooctanoyl-[acp] + CO2 + Acyl-carrier protein (R04957, EC 2.3.1.179, 2.3.1.85). Catalysed by fatty acid synthase, animal type: fasn; 3-oxoacyl-[acyl-carrier-protein] synthase II: oxsm.
10) 3-Oxooctanoyl-[acp] => (3R)-3-Hydroxyoctanoyl-[acyl-carrier protein]. (3R)-3-Hydroxyoctanoyl-[acyl-carrier protein] + NADP+ <=> 3-Oxooctanoyl-[acp] + NADPH + H+ (R04536, EC 2.3.1.85, 1.1.1.-). Catalysed by fatty acid synthase, animal type: fasn; carbonyl reductase 4 / 3-oxoacyl-[acyl-carrier protein] reductase beta subunit: cbr4.
11) (3R)-3-Hydroxyoctanoyl-[acyl-carrier protein] => trans-Oct-2-enoyl-[acp]. (3R)-3-Hydroxyoctanoyl-[acyl-carrier protein] <=> trans-Oct-2-enoyl-[acp] + H2O (R04537, EC 2.3.1.85, 4.2.1.-). Catalysed by fatty acid synthase, animal type: fasn; 3-hydroxyacyl-thioester dehydratase, animal type: htd2.
12) trans-Oct-2-enoyl-[acp] => Octanoyl-[acp]. Octanoyl-[acp] + NADP+ <=> trans-Oct-2-enoyl-[acp] + NADPH + H+ (R04959, EC 2.3.1.85, 1.3.1.-). Catalysed by fatty acid synthase, animal type: fasn; mitochondrial enoyl-[acyl-carrier protein] reductase / trans-2-enoyl-CoA reductase: 113567799, mecr.
13) Octanoyl-[acp] + Malonyl-[acyl-carrier protein] => 3-Oxodecanoyl-[acp]. Octanoyl-[acp] + Malonyl-[acyl-carrier protein] <=> 3-Oxodecanoyl-[acp] + CO2 + Acyl-carrier protein (R04960, EC 2.3.1.179, 2.3.1.85). Catalysed by fatty acid synthase, animal type: fasn; 3-oxoacyl-[acyl-carrier-protein] synthase II: oxsm.
14) 3-Oxodecanoyl-[acp] => (3R)-3-Hydroxydecanoyl-[acyl-carrier protein]. (3R)-3-Hydroxydecanoyl-[acyl-carrier protein] + NADP+ <=> 3-Oxodecanoyl-[acp] + NADPH (R04534, EC 2.3.1.85, 1.1.1.-). Catalysed by fatty acid synthase, animal type: fasn; carbonyl reductase 4 / 3-oxoacyl-[acyl-carrier protein] reductase beta subunit: cbr4.
15) (3R)-3-Hydroxydecanoyl-[acyl-carrier protein] => trans-Dec-2-enoyl-[acp]. (3R)-3-Hydroxydecanoyl-[acyl-carrier protein] <=> trans-Dec-2-enoyl-[acp] + H2O (R04535, EC 2.3.1.85, 4.2.1.-). Catalysed by fatty acid synthase, animal type: fasn; 3-hydroxyacyl-thioester dehydratase, animal type: htd2.
16) trans-Dec-2-enoyl-[acp] => Decanoyl-[acp]. Decanoyl-[acp] + NADP+ <=> trans-Dec-2-enoyl-[acp] + NADPH + H+ (R04962, EC 2.3.1.85, 1.3.1.-). Catalysed by fatty acid synthase, animal type: fasn; mitochondrial enoyl-[acyl-carrier protein] reductase / trans-2-enoyl-CoA reductase: 113567799, mecr.
17) Decanoyl-[acp] + Malonyl-[acyl-carrier protein] => 3-Oxododecanoyl-[acp]. Decanoyl-[acp] + Malonyl-[acyl-carrier protein] <=> 3-Oxododecanoyl-[acp] + CO2 + Acyl-carrier protein (R04963, EC 2.3.1.179, 2.3.1.85). Catalysed by fatty acid synthase, animal type: fasn; 3-oxoacyl-[acyl-carrier-protein] synthase II: oxsm.
18) 3-Oxododecanoyl-[acp] => (3R)-3-Hydroxydodecanoyl-[acyl-carrier protein]. (3R)-3-Hydroxydodecanoyl-[acyl-carrier protein] + NADP+ <=> 3-Oxododecanoyl-[acp] + NADPH + H+ (R04964, EC 2.3.1.85, 1.1.1.-). Catalysed by fatty acid synthase, animal type: fasn; carbonyl reductase 4 / 3-oxoacyl-[acyl-carrier protein] reductase beta subunit: cbr4.
19) (3R)-3-Hydroxydodecanoyl-[acyl-carrier protein] => trans-Dodec-2-enoyl-[acp]. (3R)-3-Hydroxydodecanoyl-[acyl-carrier protein] <=> trans-Dodec-2-enoyl-[acp] + H2O (R04965, EC 2.3.1.85, 4.2.1.-). Catalysed by fatty acid synthase, animal type: fasn; 3-hydroxyacyl-thioester dehydratase, animal type: htd2.
20) trans-Dodec-2-enoyl-[acp] => Dodecanoyl-[acyl-carrier protein]. Dodecanoyl-[acyl-carrier protein] + NADP+ <=> trans-Dodec-2-enoyl-[acp] + NADPH + H+ (R04725, EC 2.3.1.85, 1.3.1.-). Catalysed by fatty acid synthase, animal type: fasn; mitochondrial enoyl-[acyl-carrier protein] reductase / trans-2-enoyl-CoA reductase: 113567799, mecr.
21) Dodecanoyl-[acyl-carrier protein] + Malonyl-[acyl-carrier protein] => 3-Oxotetradecanoyl-[acp]. Dodecanoyl-[acyl-carrier protein] + Malonyl-[acyl-carrier protein] <=> 3-Oxotetradecanoyl-[acp] + CO2 + Acyl-carrier protein (R04726, EC 2.3.1.179, 2.3.1.85). Catalysed by fatty acid synthase, animal type: fasn; 3-oxoacyl-[acyl-carrier-protein] synthase II: oxsm.
22) 3-Oxotetradecanoyl-[acp] => (3R)-3-Hydroxytetradecanoyl-[acyl-carrier protein]. (3R)-3-Hydroxytetradecanoyl-[acyl-carrier protein] + NADP+ <=> 3-Oxotetradecanoyl-[acp] + NADPH + H+ (R04566, EC 2.3.1.85, 1.1.1.-). Catalysed by fatty acid synthase, animal type: fasn; carbonyl reductase 4 / 3-oxoacyl-[acyl-carrier protein] reductase beta subunit: cbr4.
23) (3R)-3-Hydroxytetradecanoyl-[acyl-carrier protein] => trans-Tetradec-2-enoyl-[acp]. (3R)-3-Hydroxytetradecanoyl-[acyl-carrier protein] <=> trans-Tetradec-2-enoyl-[acp] + H2O (R04568, EC 2.3.1.85, 4.2.1.-). Catalysed by fatty acid synthase, animal type: fasn; 3-hydroxyacyl-thioester dehydratase, animal type: htd2.
24) trans-Tetradec-2-enoyl-[acp] => Tetradecanoyl-[acp]. Tetradecanoyl-[acp] + NADP+ <=> trans-Tetradec-2-enoyl-[acp] + NADPH + H+ (R04967, EC 2.3.1.85, 1.3.1.-). Catalysed by fatty acid synthase, animal type: fasn; mitochondrial enoyl-[acyl-carrier protein] reductase / trans-2-enoyl-CoA reductase: 113567799, mecr.
25) Tetradecanoyl-[acp] + Malonyl-[acyl-carrier protein] => 3-Oxohexadecanoyl-[acp]. Tetradecanoyl-[acp] + Malonyl-[acyl-carrier protein] <=> 3-Oxohexadecanoyl-[acp] + CO2 + Acyl-carrier protein (R04968, EC 2.3.1.179, 2.3.1.85). Catalysed by fatty acid synthase, animal type: fasn; 3-oxoacyl-[acyl-carrier-protein] synthase II: oxsm.
26) 3-Oxohexadecanoyl-[acp] => (3R)-3-Hydroxypalmitoyl-[acyl-carrier protein]. (3R)-3-Hydroxypalmitoyl-[acyl-carrier protein] + NADP+ <=> 3-Oxohexadecanoyl-[acp] + NADPH + H+ (R04543, EC 2.3.1.85, 1.1.1.-). Catalysed by fatty acid synthase, animal type: fasn; carbonyl reductase 4 / 3-oxoacyl-[acyl-carrier protein] reductase beta subunit: cbr4.
27) (3R)-3-Hydroxypalmitoyl-[acyl-carrier protein] => trans-Hexadec-2-enoyl-[acp]. (3R)-3-Hydroxypalmitoyl-[acyl-carrier protein] <=> trans-Hexadec-2-enoyl-[acp] + H2O (R04544, EC 2.3.1.85, 4.2.1.-). Catalysed by fatty acid synthase, animal type: fasn; 3-hydroxyacyl-thioester dehydratase, animal type: htd2.
28) trans-Hexadec-2-enoyl-[acp] => Hexadecanoyl-[acp]. Hexadecanoyl-[acp] + NADP+ <=> trans-Hexadec-2-enoyl-[acp] + NADPH + H+ (R04970, EC 2.3.1.85, 1.3.1.-). Catalysed by fatty acid synthase, animal type: fasn; mitochondrial enoyl-[acyl-carrier protein] reductase / trans-2-enoyl-CoA reductase: 113567799, mecr.

[Reaction sequence 2]
1) Palmitoyl-CoA => trans-Hexadec-2-enoyl-CoA. Palmitoyl-CoA + FAD <=> trans-Hexadec-2-enoyl-CoA + FADH2 (R01279, EC 1.3.3.6, 1.3.8.7, 1.3.8.8, 1.3.8.9). Catalysed by acyl-CoA oxidase: acox3 (113573498), acox1 (113583258); acyl-CoA dehydrogenase: acadm (113576501); long-chain-acyl-CoA dehydrogenase: acadl (113577281); very long chain acyl-CoA dehydrogenase: acadvl (113567683).
2) trans-Hexadec-2-enoyl-CoA <=> (S)-3-Hydroxyhexadecanoyl-CoA. (S)-3-Hydroxyhexadecanoyl-CoA <=> trans-Hexadec-2-enoyl-CoA + H2O (R04738, EC 4.2.1.17). Catalysed by enoyl-CoA hydratase: echs1 (113582079); enoyl-CoA hydratase / 3-hydroxyacyl-CoA dehydrogenase / 3,2-trans-enoyl-CoA isomerase: ehhadh (113574639); enoyl-CoA hydratase / long-chain 3-hydroxyacyl-CoA dehydrogenase: 113586544, 113586545, hadhaa (113591046).
3) (S)-3-Hydroxyhexadecanoyl-CoA <=> 3-Oxopalmitoyl-CoA. (S)-3-Hydroxyhexadecanoyl-CoA + NAD+ <=> 3-Oxopalmitoyl-CoA + NADH + H+ (R04737, EC 1.1.1.211, 1.1.1.35). Catalysed by 3-hydroxyacyl-CoA dehydrogenase: hadh (113591283); enoyl-CoA hydratase / 3-hydroxyacyl-CoA dehydrogenase / 3,2-trans-enoyl-CoA isomerase: ehhadh; enoyl-CoA hydratase / long-chain 3-hydroxyacyl-CoA dehydrogenase: 113586544, 113586545, hadhaa.
4) 3-Oxopalmitoyl-CoA <=> Tetradecanoyl-CoA + Acetyl-CoA. Tetradecanoyl-CoA + Acetyl-CoA <=> CoA + 3-Oxopalmitoyl-CoA (R03991, EC 2.3.1.16). Catalysed by acetyl-CoA acyltransferase 2: acaa2 (113590681); acetyl-CoA acyltransferase: hadhb (113591047); acetyl-CoA acyltransferase 1: acaa1 (113581209).
5) Tetradecanoyl-CoA => trans-Tetradec-2-enoyl-CoA. Tetradecanoyl-CoA + FAD <=> trans-Tetradec-2-enoyl-CoA + FADH2 (R03990, EC 1.3.3.6, 1.3.8.7, 1.3.8.8, 1.3.8.9). Catalysed by acyl-CoA oxidase: acox3, acox1; acyl-CoA dehydrogenase: acadm; long-chain-acyl-CoA dehydrogenase: acadl; very long chain acyl-CoA dehydrogenase: acadvl.
6) trans-Tetradec-2-enoyl-CoA <=> (S)-3-Hydroxytetradecanoyl-CoA. (S)-3-Hydroxytetradecanoyl-CoA <=> trans-Tetradec-2-enoyl-CoA + H2O (R04740, EC 4.2.1.17). Catalysed by enoyl-CoA hydratase: echs1; enoyl-CoA hydratase / 3-hydroxyacyl-CoA dehydrogenase / 3,2-trans-enoyl-CoA isomerase: ehhadh; enoyl-CoA hydratase / long-chain 3-hydroxyacyl-CoA dehydrogenase: 113586544, 113586545, hadhaa.
7) (S)-3-Hydroxytetradecanoyl-CoA <=> 3-Oxotetradecanoyl-CoA. (S)-3-Hydroxytetradecanoyl-CoA + NAD+ <=> 3-Oxotetradecanoyl-CoA + NADH (R04739, EC 1.1.1.211, 1.1.1.35). Catalysed by 3-hydroxyacyl-CoA dehydrogenase: hadh; enoyl-CoA hydratase / 3-hydroxyacyl-CoA dehydrogenase / 3,2-trans-enoyl-CoA isomerase: ehhadh; enoyl-CoA hydratase / long-chain 3-hydroxyacyl-CoA dehydrogenase: 113586544, 113586545, hadhaa.
8) 3-Oxotetradecanoyl-CoA <=> Lauroyl-CoA + Acetyl-CoA. Lauroyl-CoA + Acetyl-CoA <=> CoA + 3-Oxotetradecanoyl-CoA (R03858, EC 2.3.1.16). Catalysed by acetyl-CoA acyltransferase 2: acaa2; acetyl-CoA acyltransferase: hadhb; acetyl-CoA acyltransferase 1: acaa1.
9) Lauroyl-CoA => 2-trans-Dodecenoyl-CoA. Lauroyl-CoA + FAD <=> 2-trans-Dodecenoyl-CoA + FADH2 (R03857, EC 1.3.3.6, 1.3.8.7, 1.3.8.8). Catalysed by acyl-CoA oxidase: acox3, acox1; acyl-CoA dehydrogenase: acadm; long-chain-acyl-CoA dehydrogenase: acadl.
10) 2-trans-Dodecenoyl-CoA <=> (S)-3-Hydroxydodecanoyl-CoA. (S)-3-Hydroxydodecanoyl-CoA <=> 2-trans-Dodecenoyl-CoA + H2O (R04170, EC 4.2.1.17). Catalysed by enoyl-CoA hydratase: echs1; enoyl-CoA hydratase / 3-hydroxyacyl-CoA dehydrogenase / 3,2-trans-enoyl-CoA isomerase: ehhadh; enoyl-CoA hydratase / long-chain 3-hydroxyacyl-CoA dehydrogenase: 113586544, 113586545, hadhaa.
11) (S)-3-Hydroxydodecanoyl-CoA <=> 3-Oxododecanoyl-CoA. (S)-3-Hydroxydodecanoyl-CoA + NAD+ <=> 3-Oxododecanoyl-CoA + NADH + H+ (R04741, EC 1.1.1.211, 1.1.1.35). Catalysed by 3-hydroxyacyl-CoA dehydrogenase: hadh; enoyl-CoA hydratase / 3-hydroxyacyl-CoA dehydrogenase / 3,2-trans-enoyl-CoA isomerase: ehhadh; enoyl-CoA hydratase / long-chain 3-hydroxyacyl-CoA dehydrogenase: 113586544, 113586545, hadhaa.
12) 3-Oxododecanoyl-CoA <=> Decanoyl-CoA + Acetyl-CoA. Decanoyl-CoA + Acetyl-CoA <=> CoA + 3-Oxododecanoyl-CoA (R04742, EC 2.3.1.16). Catalysed by acetyl-CoA acyltransferase 2: acaa2; acetyl-CoA acyltransferase: hadhb; acetyl-CoA acyltransferase 1: acaa1.
13) Decanoyl-CoA => trans-Dec-2-enoyl-CoA. Decanoyl-CoA + FAD <=> trans-Dec-2-enoyl-CoA + FADH2 (R04754, EC 1.3.3.6, 1.3.8.7, 1.3.8.8). Catalysed by acyl-CoA oxidase: acox3, acox1; acyl-CoA dehydrogenase: acadm; long-chain-acyl-CoA dehydrogenase: acadl.
14) trans-Dec-2-enoyl-CoA <=> (S)-Hydroxydecanoyl-CoA. (S)-Hydroxydecanoyl-CoA <=> trans-Dec-2-enoyl-CoA + H2O (R04744, EC 4.2.1.17). Catalysed by enoyl-CoA hydratase: echs1; enoyl-CoA hydratase / 3-hydroxyacyl-CoA dehydrogenase / 3,2-trans-enoyl-CoA isomerase: ehhadh; enoyl-CoA hydratase / long-chain 3-hydroxyacyl-CoA dehydrogenase: 113586544, 113586545, hadhaa.
15) (S)-Hydroxydecanoyl-CoA <=> 3-Oxodecanoyl-CoA. (S)-Hydroxydecanoyl-CoA + NAD+ <=> 3-Oxodecanoyl-CoA + NADH + H+ (R04743, EC 1.1.1.211, 1.1.1.35). Catalysed by 3-hydroxyacyl-CoA dehydrogenase: hadh; enoyl-CoA hydratase / 3-hydroxyacyl-CoA dehydrogenase / 3,2-trans-enoyl-CoA isomerase: ehhadh; enoyl-CoA hydratase / long-chain 3-hydroxyacyl-CoA dehydrogenase: 113586544, 113586545, hadhaa.
16) 3-Oxodecanoyl-CoA <=> Octanoyl-CoA + Acetyl-CoA. Octanoyl-CoA + Acetyl-CoA <=> CoA + 3-Oxodecanoyl-CoA (R03778, EC 2.3.1.16). Catalysed by acetyl-CoA acyltransferase 2: acaa2; acetyl-CoA acyltransferase: hadhb; acetyl-CoA acyltransferase 1: acaa1.
17) Octanoyl-CoA => trans-Oct-2-enoyl-CoA. Octanoyl-CoA + FAD <=> trans-Oct-2-enoyl-CoA + FADH2 (R03777, EC 1.3.3.6, 1.3.8.7, 1.3.8.8). Catalysed by acyl-CoA oxidase: acox3, acox1; acyl-CoA dehydrogenase: acadm; long-chain-acyl-CoA dehydrogenase: acadl.
18) trans-Oct-2-enoyl-CoA <=> (S)-3-Hydroxyoctanoyl-CoA. (S)-3-Hydroxyoctanoyl-CoA <=> trans-Oct-2-enoyl-CoA + H2O (R04746, EC 4.2.1.17). Catalysed by enoyl-CoA hydratase: echs1; enoyl-CoA hydratase / 3-hydroxyacyl-CoA dehydrogenase / 3,2-trans-enoyl-CoA isomerase: ehhadh; enoyl-CoA hydratase / long-chain 3-hydroxyacyl-CoA dehydrogenase: 113586544, 113586545, hadhaa.
19) (S)-3-Hydroxyoctanoyl-CoA <=> 3-Oxooctanoyl-CoA. (S)-3-Hydroxyoctanoyl-CoA + NAD+ <=> 3-Oxooctanoyl-CoA + NADH + H+ (R04745, EC 1.1.1.211, 1.1.1.35). Catalysed by 3-hydroxyacyl-CoA dehydrogenase: hadh; enoyl-CoA hydratase / 3-hydroxyacyl-CoA dehydrogenase / 3,2-trans-enoyl-CoA isomerase: ehhadh; enoyl-CoA hydratase / long-chain 3-hydroxyacyl-CoA dehydrogenase: 113586544, 113586545, hadhaa.
20) 3-Oxooctanoyl-CoA <=> Hexanoyl-CoA + Acetyl-CoA. Hexanoyl-CoA + Acetyl-CoA <=> CoA + 3-Oxooctanoyl-CoA (R04747, EC 2.3.1.16). Catalysed by acetyl-CoA acyltransferase 2: acaa2; acetyl-CoA acyltransferase: hadhb; acetyl-CoA acyltransferase 1: acaa1.
21) Hexanoyl-CoA => trans-Hex-2-enoyl-CoA. Hexanoyl-CoA + FAD <=> trans-Hex-2-enoyl-CoA + FADH2 (R04751, EC 1.3.3.6, 1.3.8.1, 1.3.8.5, 1.3.8.7, 1.3.8.8). Catalysed by acyl-CoA oxidase: acox3, acox1; butyryl-CoA dehydrogenase: acads (113583217); acyl-CoA dehydrogenase: acadm; long-chain-acyl-CoA dehydrogenase: acadl; short-chain 2-methylacyl-CoA dehydrogenase: acadsb (113588401).
22) trans-Hex-2-enoyl-CoA <=> (S)-Hydroxyhexanoyl-CoA. (S)-Hydroxyhexanoyl-CoA <=> trans-Hex-2-enoyl-CoA + H2O (R04749, EC 4.2.1.17). Catalysed by enoyl-CoA hydratase: echs1; enoyl-CoA hydratase / 3-hydroxyacyl-CoA dehydrogenase / 3,2-trans-enoyl-CoA isomerase: ehhadh; enoyl-CoA hydratase / long-chain 3-hydroxyacyl-CoA dehydrogenase: 113586544, 113586545, hadhaa.
23) (S)-Hydroxyhexanoyl-CoA <=> 3-Oxohexanoyl-CoA. (S)-Hydroxyhexanoyl-CoA + NAD+ <=> 3-Oxohexanoyl-CoA + NADH + H+ (R04748, EC 1.1.1.211, 1.1.1.35). Catalysed by 3-hydroxyacyl-CoA dehydrogenase: hadh; enoyl-CoA hydratase / 3-hydroxyacyl-CoA dehydrogenase / 3,2-trans-enoyl-CoA isomerase: ehhadh; enoyl-CoA hydratase / long-chain 3-hydroxyacyl-CoA dehydrogenase: 113586544, 113586545, hadhaa.

This pathway is Fatty acid metabolism - Electrophorus electricus (electric eel).
KEGG pathway eee01212
Class: Pathway map
